A KEGG organism pathway
Organism: Paenibacillus polymyxa Sb3-1 (Prokaryotes > Bacteria > Bacilli > Paenibacillus)
Projected from a reference pathway through KEGG orthologs, so not all of it need apply to this organism.

[Reactions]
Oxaloacetate + Propanoyl-CoA <=> 2-Methylcitrate. 2-Methylcitrate + CoA <=> Propanoyl-CoA + Oxaloacetate + H2O (R00931, EC 2.3.3.5). Catalysed by 2-methylcitrate synthase: RE92_03880.
(Z)-But-2-ene-1,2,3-tricarboxylate <=> (2S,3R)-3-Hydroxybutane-1,2,3-tricarboxylate. (2S,3R)-3-Hydroxybutane-1,2,3-tricarboxylate <=> (Z)-But-2-ene-1,2,3-tricarboxylate + H2O (R04425, EC 4.2.1.99). Catalysed by aconitate hydratase A / 2-methylisocitrate dehydratase: RE92_07990.
Propanoyl-CoA <=> Propionyladenylate. Propionyladenylate + CoA <=> AMP + Propanoyl-CoA (R00926, EC 6.2.1.1). Catalysed by acetyl-CoA synthetase: RE92_00440, RE92_21110.
Propionyladenylate <=> Propanoate. ATP + Propanoate <=> Diphosphate + Propionyladenylate (R01354, EC 6.2.1.1). Catalysed by acetyl-CoA synthetase: RE92_00440, RE92_21110.
Propanoyl-CoA => 2-Oxobutanoate. 2 Oxidized ferredoxin + 2-Oxobutanoate + CoA <=> 2 Reduced ferredoxin + Propanoyl-CoA + CO2 + 2 H+ (R01199, EC 1.2.7.1). Catalysed by pyruvate ferredoxin oxidoreductase alpha subunit: RE92_21865; pyruvate ferredoxin oxidoreductase gamma subunit: RE92_21860.
Propanoyl phosphate <=> Propanoyl-CoA. Propanoyl-CoA + Orthophosphate <=> Propanoyl phosphate + CoA (R00921, EC 2.3.1.8). Catalysed by putative phosphotransacetylase: RE92_02005.
2-Oxobutanoate <=> Propanoyl-CoA. 2-Oxobutanoate + CoA <=> Propanoyl-CoA + Formate (R06987, EC 2.3.1.54). Catalysed by formate C-acetyltransferase: RE92_21480.
Thiamin diphosphate + 2-Oxobutanoate => 2-(alpha-Hydroxypropyl)thiamine diphosphate. 2-Oxobutanoate + Thiamin diphosphate <=> 2-(alpha-Hydroxypropyl)thiamine diphosphate + CO2 (R10996, EC 1.2.4.4). Catalysed by 2-oxoisovalerate dehydrogenase E1 component subunit alpha: RE92_21745; 2-oxoisovalerate dehydrogenase E1 component subunit beta: RE92_21750.
2-(alpha-Hydroxypropyl)thiamine diphosphate + Enzyme N6-(lipoyl)lysine <=> Enzyme N6-(S-propyldihydrolipoyl)lysine + Thiamin diphosphate (R10997, EC 1.2.4.4). Catalysed by 2-oxoisovalerate dehydrogenase E1 component subunit alpha: RE92_21745; 2-oxoisovalerate dehydrogenase E1 component subunit beta: RE92_21750.
Enzyme N6-(S-propyldihydrolipoyl)lysine => Enzyme N6-(dihydrolipoyl)lysine + Propanoyl-CoA. Propanoyl-CoA + Enzyme N6-(dihydrolipoyl)lysine <=> CoA + Enzyme N6-(S-propyldihydrolipoyl)lysine (R10998, EC 2.3.1.168). Catalysed by 2-oxoisovalerate dehydrogenase E2 component (dihydrolipoyl transacylase): RE92_21755.
Enzyme N6-(dihydrolipoyl)lysine => Enzyme N6-(lipoyl)lysine. Enzyme N6-(dihydrolipoyl)lysine + NAD+ <=> Enzyme N6-(lipoyl)lysine + NADH + H+ (R07618, EC 1.8.1.4). Catalysed by dihydrolipoyl dehydrogenase: RE92_08585, RE92_21740, RE92_23205.
Propanoate <=> Propanoyl phosphate. ATP + Propanoate <=> ADP + Propanoyl phosphate (R01353, EC 2.7.2.1). Catalysed by acetate kinase: RE92_22325.
Propenoyl-CoA => Propanoyl-CoA. Propanoyl-CoA + NADP+ <=> Propenoyl-CoA + NADPH + H+ (R00919, EC 1.3.1.-). Catalysed by acrylyl-CoA reductase (NADPH): RE92_13150.
Acetyl-CoA => Malonyl-CoA. ATP + Acetyl-CoA + HCO3- <=> ADP + Orthophosphate + Malonyl-CoA (R00742, EC 6.4.1.2). Catalysed by acetyl-CoA carboxylase, biotin carboxylase subunit: RE92_21620; acetyl-CoA carboxylase carboxyl transferase subunit alpha: RE92_03935; acetyl-CoA carboxylase carboxyl transferase subunit beta: RE92_03940; acetyl-CoA carboxylase biotin carboxyl carrier protein: RE92_21615.
Succinate <=> Succinyl-CoA. ATP + Succinate + CoA <=> ADP + Orthophosphate + Succinyl-CoA (R00405, EC 6.2.1.5). Catalysed by succinyl-CoA synthetase alpha subunit: RE92_02475; succinyl-CoA synthetase beta subunit: sucC (RE92_02480).
2-Hydroxybutanoic acid <=> 2-Oxobutanoate. 2-Hydroxybutanoic acid + NAD+ <=> 2-Oxobutanoate + NADH + H+ (R01000, EC 1.1.1.27). Catalysed by L-lactate dehydrogenase: ldh (RE92_09445), RE92_23580.
Glycerone phosphate => Methylglyoxal. Glycerone phosphate <=> Methylglyoxal + Orthophosphate (R01016, EC 4.2.3.3). Catalysed by methylglyoxal synthase: RE92_22245.
Hydroxyacetone => Propane-1,2-diol. Propane-1,2-diol + NAD+ <=> Hydroxyacetone + NADH + H+ (R10717, EC 1.1.1.6). Catalysed by glycerol dehydrogenase: gldA (RE92_18545), RE92_20745, RE92_23630.
(S)-Lactaldehyde <=> Methylglyoxal. (S)-Lactaldehyde + NADP+ <=> Methylglyoxal + NADPH + H+ (R02260, EC 1.1.1.283). Catalysed by methylglyoxal/glyoxal reductase: RE92_07655, RE92_10260.
(S)-Lactaldehyde <=> Methylglyoxal. (S)-Lactaldehyde + NAD+ <=> Methylglyoxal + NADH + H+ (R10715, EC 1.1.1.6). Catalysed by glycerol dehydrogenase: gldA, RE92_20745, RE92_23630.

[Compounds on the reference map, across all species]
Acetyl-CoA; Succinate; Thiamin diphosphate; Malonyl-CoA; Succinyl-CoA; beta-Alanine; Propanoyl-CoA; 2-Oxobutanoate; Glycerone phosphate; Propanoate; (S)-Lactate; 3-Oxopropanoate; (S)-Lactaldehyde; Propanal; Acrylic acid; Methylglyoxal; Propane-1,2-diol; (S)-Methylmalonyl-CoA; Propynoate; Lactoyl-CoA; Propenoyl-CoA; 3-Hydroxypropanoate; (R)-Methylmalonyl-CoA; Methylmalonate; 2-Methylcitrate; beta-Alanyl-CoA; Propanoyl phosphate; (Z)-But-2-ene-1,2,3-tricarboxylate; (2S,3R)-3-Hydroxybutane-1,2,3-tricarboxylate; Hydroxyacetone; 3-Hydroxypropionyl-CoA; Propane-1-ol; Propionyladenylate; 2-Hydroxybutanoic acid; 3-Oxopropionyl-CoA; (S)-Methylmalonate semialdehyde; Enzyme N6-(lipoyl)lysine; Enzyme N6-(dihydrolipoyl)lysine; 2-(alpha-Hydroxypropyl)thiamine diphosphate; Enzyme N6-(S-propyldihydrolipoyl)lysine; 2-Methyl-trans-aconitate

The pathway described above: Propanoate metabolism - Paenibacillus polymyxa Sb3-1
KEGG pathway ppoy00640
Class: Metabolism > Carbohydrate metabolism

[Related pathways]
Glycolysis / Gluconeogenesis; Citrate cycle (TCA cycle); Glycine, serine and threonine metabolism; Cysteine and methionine metabolism; Valine, leucine and isoleucine degradation; beta-Alanine metabolism; Pyruvate metabolism; C5-Branched dibasic acid metabolism; Pantothenate and CoA biosynthesis
